One subsystem of L_lactis_3A (DriesClose/Validation-PaRMMoSaHN), a genome-scale metabolic model of an organism or community that the file does not name: 5 reactions and 3 genes.

reaction | equation | compartment | EC | gene rule | PMID
6-Phospho-D-gluconate hydro-lyase(2-dehydro-3-deoxy-6-phospho-D-gluconate-forming) | 6-Phospho-D-gluconate => H2O + 2-Keto-3-deoxy-6-phosphogluconate | cytosol | 4.2.1.12 | EABAIN_06470 | -
2-dehydro-3-deoxy-D-gluconate-6-phosphate D-glyceraldehyde-3-phosphate-lyase | 2-Keto-3-deoxy-6-phosphogluconate <=> Pyruvate + Glyceraldehyde3-phosphate | cytosol | 4.1.2.55, 4.1.2.14 | EABAIN_08780 | -
2-dehydro-3-deoxy-D-galactonate-6-phosphate D-glyceraldehyde-3-phosphate-lyase (pyruvate-forming) | 2-Dehydro-3-deoxy-D-galactonate 6-phosphate <=> Pyruvate + Glyceraldehyde3-phosphate | cytosol | 4.1.2.55, 4.1.2.14 | EABAIN_08780 | -
D-4-Hydroxy-2-oxoglutarate glyoxylate-lyase | (2R)-2-hydroxy-4-oxopentanedioate <=> Pyruvate + Glyoxalate | cytosol | 4.1.2.55, 4.1.2.14 | EABAIN_03340 or EABAIN_08780 | -
6-Phospho-D-gluconate hydro-lyase(2-dehydro-3-deoxy-6-phospho-D-gluconate-forming) | 6-Phospho-D-gluconate => H2O + 2-Dehydro-3-deoxy-D-galactonate 6-phosphate | cytosol | 4.2.1.12 | EABAIN_06470 | -

Genes: EABAIN_08780, EABAIN_06470, EABAIN_03340

Subsystem: Entner-Doudoroff shunt